One subsystem of Tepidimicrobiaceae_MAG_07_testmultiplegenomes (TheMEMOLab/SalmonMicrobialGenomeAtlas_SMGA), a genome-scale metabolic model of an organism or community that the file does not name: 55 reactions and 34 genes.

1. Adenylate Kinase, EC 2.7.4.3
   AMP + ATP <=> 2 ADP  (cytosol)
   Genes: Tepidimicrobiaceae_MAG_07__testmultiplegenomes.RAST.CDS.3924

2. adenylate kinase (Inorganic triphosphate), EC 2.7.4.3
   AMP + triphosphate(5-) <=> ADP + Diphosphate  (cytosol)
   Genes: Tepidimicrobiaceae_MAG_07__testmultiplegenomes.RAST.CDS.3924

3. Adenylate Cyclase, EC 4.6.1.1
   ATP => 3,5-cyclic AMP(1-) + Diphosphate  (cytosol)
   Genes: Tepidimicrobiaceae_MAG_07__testmultiplegenomes.RAST.CDS.3159

4. ADPribose Diphosphatase, EC 3.6.1.13
   ADPribose + H2O => AMP + 2 H+ + alpha-D-Ribose 5-phosphate  (cytosol)
   Genes: Tepidimicrobiaceae_MAG_07__testmultiplegenomes.RAST.CDS.3420

5. Ap4A Hydrolase, Asymmetrically, EC 3.6.1.17, 3.6.1.61
   P(1),P(4)-bis(5-adenosyl) tetraphosphate(4-) + H2O => AMP + ATP + 2 H+  (cytosol)
   Genes: Tepidimicrobiaceae_MAG_07__testmultiplegenomes.RAST.CDS.2794

6. 3, 5-Bisphosphate Nucleotidase, EC 3.1.3.7, 3.1.3.97
   H2O + adenosine 3,5-bismonophosphate(4-) => AMP + phosphate  (cytosol)

7. CTP Synthase (NH3), EC 6.3.4.2
   ATP + Ammonium + UTP => ADP + CTP + 2 H+ + phosphate  (cytosol)
   Genes: Tepidimicrobiaceae_MAG_07__testmultiplegenomes.RAST.CDS.3140

8. Nucleoside triphosphate pyrophosphorylase (ctp), EC 3.6.1.65, 3.6.1.8, 3.6.1.9
   CTP + H2O => CMP + H+ + Diphosphate  (cytosol)
   Genes: Tepidimicrobiaceae_MAG_07__testmultiplegenomes.RAST.CDS.3723

9. ribonucleoside-triphosphate reductase (CTP), EC 1.17.4.2
   CTP + Reduced thioredoxin => dCTP + H2O + Oxidized thioredoxin  (cytosol)
   Genes: Tepidimicrobiaceae_MAG_07__testmultiplegenomes.RAST.CDS.3553

10. Cytidine hydrolase, EC 3.2.2.3, 3.2.2.8
   Cytidine + H2O => cytosine + D-ribose  (cytosol)
   Genes: Tepidimicrobiaceae_MAG_07__testmultiplegenomes.RAST.CDS.2051

11. ATPcytidine 5-Phosphotransferase, EC 2.7.1.213, 2.7.1.48
   ATP + Cytidine => ADP + CMP + H+  (cytosol)
   Genes: Tepidimicrobiaceae_MAG_07__testmultiplegenomes.RAST.CDS.1885

12. cytidine kinase (GTP), EC 2.7.1.213, 2.7.1.48
   Cytidine + GTP => CMP + GDP + H+  (cytosol)
   Genes: Tepidimicrobiaceae_MAG_07__testmultiplegenomes.RAST.CDS.1885

13. ITPcytidine 5-phosphotransferase
   Cytidine + ITP(3-) => CMP + H+ + IDP(3-)  (cytosol)
   Genes: Tepidimicrobiaceae_MAG_07__testmultiplegenomes.RAST.CDS.1885

14. UTPcytidine 5-phosphotransferase
   Cytidine + UTP => CMP + H+ + UDP  (cytosol)
   Genes: Tepidimicrobiaceae_MAG_07__testmultiplegenomes.RAST.CDS.1885

15. Cytidylate Kinase (CMP), EC 2.7.4.14, 2.7.4.25
   ATP + CMP <=> ADP + CDP  (cytosol)
   Genes: Tepidimicrobiaceae_MAG_07__testmultiplegenomes.RAST.CDS.3397

16. Cytidylate Kinase (dCMP), EC 2.7.4.13, 2.7.4.14, 2.7.4.25
   ATP + dCMP <=> ADP + dCDP  (cytosol)
   Genes: Tepidimicrobiaceae_MAG_07__testmultiplegenomes.RAST.CDS.3397

17. Deoxyuridine Kinase (ATP:Deoxyuridine), EC 2.7.1.145, 2.7.1.21
   ATP + Deoxyuridine => ADP + dUMP + H+  (cytosol)
   Genes: Tepidimicrobiaceae_MAG_07__testmultiplegenomes.RAST.CDS.3485

18. ATP:dUMP Phosphotransferase
   ATP + dUMP <=> ADP + dUDP  (cytosol)
   Genes: Tepidimicrobiaceae_MAG_07__testmultiplegenomes.RAST.CDS.3050

19. Deoxyuridine Phosphorylase, EC 2.4.2.1, 2.4.2.2, 2.4.2.3
   Deoxyuridine + phosphate <=> 2-Deoxy-D-ribose 1-phosphate + uracil  (cytosol)
   Genes: (Tepidimicrobiaceae_MAG_07__testmultiplegenomes.RAST.CDS.2057 or Tepidimicrobiaceae_MAG_07__testmultiplegenomes.RAST.CDS.3302) or Tepidimicrobiaceae_MAG_07__testmultiplegenomes.RAST.CDS.3417

20. Inosine hydrolase, EC 3.2.2.1, 3.2.2.2, 3.2.2.8
   H2O + Inosine => Hypoxanthine + D-ribose  (cytosol)
   Genes: Tepidimicrobiaceae_MAG_07__testmultiplegenomes.RAST.CDS.2051

21. hypoxanthine dehydrogenase, EC 1.17.1.4
   H2O + Hypoxanthine + NAD+ => H+ + NADH + Xanthine  (cytosol)
   Genes: (Tepidimicrobiaceae_MAG_07__testmultiplegenomes.RAST.CDS.2274 or Tepidimicrobiaceae_MAG_07__testmultiplegenomes.RAST.CDS.1466) or Tepidimicrobiaceae_MAG_07__testmultiplegenomes.RAST.CDS.1465

22. Purine-Nucleoside Phosphorylase (Xanthosine), EC 2.4.2.-, 2.4.2.1
   phosphate + xanthosine <=> alpha-D-Ribose 1-phosphate + Xanthine  (cytosol)
   Genes: Tepidimicrobiaceae_MAG_07__testmultiplegenomes.RAST.CDS.3302 or Tepidimicrobiaceae_MAG_07__testmultiplegenomes.RAST.CDS.2057

23. Purine-Nucleoside Phosphorylase (Adenosine), EC 2.4.2.1
   Adenosine + phosphate <=> Adenine + alpha-D-Ribose 1-phosphate  (cytosol)
   Genes: Tepidimicrobiaceae_MAG_07__testmultiplegenomes.RAST.CDS.2057 or Tepidimicrobiaceae_MAG_07__testmultiplegenomes.RAST.CDS.3302

24. adenine deaminase, EC 3.5.4.2
   Adenine + H2O + H+ => Hypoxanthine + Ammonium  (cytosol)
   Genes: Tepidimicrobiaceae_MAG_07__testmultiplegenomes.RAST.CDS.1937 or Tepidimicrobiaceae_MAG_07__testmultiplegenomes.RAST.CDS.3685 or Tepidimicrobiaceae_MAG_07__testmultiplegenomes.RAST.CDS.2271

25. 5-Nucleotidase (dAMP), EC 3.1.3.5, 3.1.3.89
   dAMP(2-) + H2O => 2-deoxyadenosine + phosphate  (cytosol)
   Genes: Tepidimicrobiaceae_MAG_07__testmultiplegenomes.RAST.CDS.3864

26. 5-Nucleotidase (AMP), EC 3.1.3.5
   AMP + H2O => Adenosine + phosphate  (cytosol)
   Genes: Tepidimicrobiaceae_MAG_07__testmultiplegenomes.RAST.CDS.3864

27. nucleoside-triphosphatase (GTP), EC 3.6.1.15, 3.6.1.5, 3.6.5.1
   GTP + H2O => GDP + H+ + phosphate  (cytosol)
   Genes: Tepidimicrobiaceae_MAG_07__testmultiplegenomes.RAST.CDS.2862

28. Nucleoside Triphosphate Pyrophosphorylase (dITP), EC 3.6.1.-, 3.6.1.66
   dITP(4-) + H2O => 2-deoxyinosine 5-phosphate(2-) + H+ + Diphosphate  (cytosol)
   Genes: Tepidimicrobiaceae_MAG_07__testmultiplegenomes.RAST.CDS.2839 or Tepidimicrobiaceae_MAG_07__testmultiplegenomes.RAST.CDS.187

29. Nucleoside Triphosphate Pyrophosphorylase (XTP), EC 3.6.1.-, 3.6.1.66
   H2O + XTP => H+ + Diphosphate + Xanthosine 5-phosphate  (cytosol)
   Genes: Tepidimicrobiaceae_MAG_07__testmultiplegenomes.RAST.CDS.2839 or Tepidimicrobiaceae_MAG_07__testmultiplegenomes.RAST.CDS.187

30. GMP Synthase, EC 6.3.5.2
   ATP + L-glutamine + H2O + Xanthosine 5-phosphate => AMP + L-glutamate + GMP + 2 H+ + Diphosphate  (cytosol)
   Genes: Tepidimicrobiaceae_MAG_07__testmultiplegenomes.RAST.CDS.2436 or Tepidimicrobiaceae_MAG_07__testmultiplegenomes.RAST.CDS.2436

31. Guanylate Kinase (GMP:ATP), EC 2.7.4.8
   ATP + GMP <=> ADP + GDP  (cytosol)
   Genes: Tepidimicrobiaceae_MAG_07__testmultiplegenomes.RAST.CDS.1734

32. guanylate kinase (GMPdATP), EC 2.7.4.8
   dATP + GMP <=> dADP + GDP  (cytosol)
   Genes: Tepidimicrobiaceae_MAG_07__testmultiplegenomes.RAST.CDS.1734

33. ATP:AMP Phosphotransferase Ec:2.7.4.11
   ATP + dAMP(2-) <=> ADP + dADP  (cytosol)
   Genes: Tepidimicrobiaceae_MAG_07__testmultiplegenomes.RAST.CDS.3924

34. GMP Reductase, EC 1.7.1.7
   GMP + 2 H+ + NADPH => IMP + NADP+ + Ammonium  (cytosol)
   Genes: Tepidimicrobiaceae_MAG_07__testmultiplegenomes.RAST.CDS.4210

35. Adenylosuccinate Synthase, EC 6.3.4.4
   L-aspartate + GTP + IMP => N6-(1,2-Dicarboxyethyl)-AMP + GDP + 2 H+ + phosphate  (cytosol)
   Genes: Tepidimicrobiaceae_MAG_07__testmultiplegenomes.RAST.CDS.4211

36. IMP Dehydrogenase, EC 1.1.1.205
   H2O + IMP + NAD+ => H+ + NADH + Xanthosine 5-phosphate  (cytosol)
   Genes: Tepidimicrobiaceae_MAG_07__testmultiplegenomes.RAST.CDS.2437

37. 5-Nucleotidase (XMP), EC 3.1.3.5
   H2O + Xanthosine 5-phosphate => phosphate + xanthosine  (cytosol)
   Genes: Tepidimicrobiaceae_MAG_07__testmultiplegenomes.RAST.CDS.3864

38. 5-Nucleotidase (GMP), EC 3.1.3.5
   GMP + H2O => Guanosine + phosphate  (cytosol)
   Genes: Tepidimicrobiaceae_MAG_07__testmultiplegenomes.RAST.CDS.3864

39. Nucleoside triphosphate pyrophosphorylase (atp), EC 3.6.1.8, 3.6.1.9
   ATP + H2O => AMP + H+ + Diphosphate  (cytosol)
   Genes: Tepidimicrobiaceae_MAG_07__testmultiplegenomes.RAST.CDS.3723

40. Nucleoside triphosphate pyrophosphorylase (utp), EC 3.6.1.8, 3.6.1.9
   H2O + UTP => H+ + Diphosphate + UMP  (cytosol)
   Genes: Tepidimicrobiaceae_MAG_07__testmultiplegenomes.RAST.CDS.3723

41. UMP Kinase, EC 2.7.4.14, 2.7.4.22, 2.7.4.4
   ATP + UMP <=> ADP + UDP  (cytosol)
   Genes: Tepidimicrobiaceae_MAG_07__testmultiplegenomes.RAST.CDS.3242

42. Nucleoside Triphosphate Pyrophosphorylase (ITP), EC 3.6.1.-, 3.6.1.8, 3.6.1.9
   H2O + ITP(3-) => H+ + IMP + Diphosphate  (cytosol)
   Genes: Tepidimicrobiaceae_MAG_07__testmultiplegenomes.RAST.CDS.2839 or Tepidimicrobiaceae_MAG_07__testmultiplegenomes.RAST.CDS.187

43. guanosine-3,5-bis(diphosphate) 3-diphosphatase, EC 3.1.7.2
   H2O + Guanosine 3,5-bis(diphosphate) => GDP + Diphosphate  (cytosol)
   Genes: Tepidimicrobiaceae_MAG_07__testmultiplegenomes.RAST.CDS.2896

44. Ribonucleoside-Diphosphate Reductase (GDP), EC 1.17.4.1
   GDP + Reduced thioredoxin => dGDP + H2O + Oxidized thioredoxin  (cytosol)
   Genes: Tepidimicrobiaceae_MAG_07__testmultiplegenomes.RAST.CDS.3274 or Tepidimicrobiaceae_MAG_07__testmultiplegenomes.RAST.CDS.3084

45. Deoxyguanylate Kinase (dGMP:ATP), EC 2.7.4.12, 2.7.4.13, 2.7.4.8
   ATP + dGMP <=> ADP + dGDP  (cytosol)
   Genes: Tepidimicrobiaceae_MAG_07__testmultiplegenomes.RAST.CDS.1734

46. ribonucleoside-triphosphate reductase (ATP), EC 1.17.4.2
   ATP + Reduced thioredoxin => dATP + H2O + Oxidized thioredoxin  (cytosol)
   Genes: Tepidimicrobiaceae_MAG_07__testmultiplegenomes.RAST.CDS.3553

47. ribonucleoside-triphosphate reductase (GTP), EC 1.17.4.2
   GTP + Reduced thioredoxin => dGTP + H2O + Oxidized thioredoxin  (cytosol)
   Genes: Tepidimicrobiaceae_MAG_07__testmultiplegenomes.RAST.CDS.3553

48. Nucleoside triphosphate pyrophosphorylase (dgtp), EC 3.6.1.-, 3.6.1.19, 3.6.1.9
   dGTP + H2O => dGMP + H+ + Diphosphate  (cytosol)
   Genes: Tepidimicrobiaceae_MAG_07__testmultiplegenomes.RAST.CDS.3723

49. 5-Nucleotidase (dGMP), EC 3.1.3.5, 3.1.3.89
   dGMP + H2O => Deoxyguanosine + phosphate  (cytosol)
   Genes: Tepidimicrobiaceae_MAG_07__testmultiplegenomes.RAST.CDS.3864

50. ribonucleoside-triphosphate reductase (UTP), EC 1.17.4.2
   Reduced thioredoxin + UTP => dUTP + H2O + Oxidized thioredoxin  (cytosol)
   Genes: Tepidimicrobiaceae_MAG_07__testmultiplegenomes.RAST.CDS.3553

51. Thymidine Kinase (ATP:Thymidine), EC 2.7.1.145, 2.7.1.21
   ATP + Thymidine => ADP + dTMP + H+  (cytosol)
   Genes: Tepidimicrobiaceae_MAG_07__testmultiplegenomes.RAST.CDS.3485

52. DTMP Kinase, EC 2.7.4.12, 2.7.4.13, 2.7.4.9
   ATP + dTMP => ADP + dTDP  (cytosol)
   Genes: Tepidimicrobiaceae_MAG_07__testmultiplegenomes.RAST.CDS.3050

53. Nucleoside-Diphosphate Kinase (ATP:dTDP), EC 2.7.4.6
   ATP + dTDP <=> ADP + dTTP  (cytosol)

54. Nucleoside triphosphate pyrophosphorylase (dttp), EC 3.6.1.19, 3.6.1.9
   dTTP + H2O => dTMP + H+ + Diphosphate  (cytosol)
   Genes: Tepidimicrobiaceae_MAG_07__testmultiplegenomes.RAST.CDS.3723

55. Uridine hydrolase, EC 3.2.2.3
   H2O + Uridine => D-ribose + uracil  (cytosol)
   Genes: Tepidimicrobiaceae_MAG_07__testmultiplegenomes.RAST.CDS.2051

Subsystem: Nucleotide interconversion